# Biosynthesis of amino acids - Syngnathus scovelli (Gulf pipefish)
KEGG pathway sscv01230
Organism: Syngnathus scovelli (Gulf pipefish) (Eukaryotes > Animals > Fishes > other Teleostei)
Genes are placed on KEGG's reference pathway by orthology. The organism may not use every step.
Class: Pathway map

This map presents a modular architecture of the biosynthesis pathways of twenty amino acids, which may be viewed as consisting of the core part and its extensions. The core part is the KEGG module for conversion of three-carbon compounds from glyceraldehyde-3P to pyruvate, together with the pathways around serine and glycine. This KEGG module is the most conserved one in the KEGG MODULE database and is found in almost all the completely sequenced genomes. The extensions are the pathways containing the reaction modules RM001, RM033, RM032, and RM002 for biosynthesis of branched-chain amino acids (left) and basic amino acids (bottom), and the pathways for biosynthesis of histidine and aromatic amino acids (top right). It is interesting to note that the so-called essential amino acids that cannot be synthesized in human and other organisms generally appear in these extensions. Furthermore, the bottom extension of basic amino acids appears to be most divergent containing multiple pathways for lysine biosynthesis and multiple gene sets for arginine biosynthesis.

Glycolysis, core module involving three-carbon compounds (module M00002, complete in this genome):
1. Glycerone phosphate <=> D-Glyceraldehyde 3-phosphate. D-Glyceraldehyde 3-phosphate <=> Glycerone phosphate (R01015, EC 5.3.1.1). Catalysed by triosephosphate isomerase (TIM): tpi1b (125975789).
2. D-Glyceraldehyde 3-phosphate <=> 3-Phospho-D-glyceroyl phosphate. D-Glyceraldehyde 3-phosphate + Orthophosphate + NAD+ <=> 3-Phospho-D-glyceroyl phosphate + NADH + H+ (R01061, EC 1.2.1.12). Catalysed by glyceraldehyde 3-phosphate dehydrogenase (phosphorylating): gapdh (125975769).
3. 3-Phospho-D-glyceroyl phosphate <=> 3-Phospho-D-glycerate. ATP + 3-Phospho-D-glycerate <=> ADP + 3-Phospho-D-glyceroyl phosphate (R01512, EC 2.7.2.3). Catalysed by phosphoglycerate kinase: pgk1 (125982203).
4. 3-Phospho-D-glycerate <=> 2-Phospho-D-glycerate. 2-Phospho-D-glycerate <=> 3-Phospho-D-glycerate (R01518, EC 5.4.2.11). Catalysed by 2,3-bisphosphoglycerate-dependent phosphoglycerate mutase: 125968457, 125978506, pgam2 (125980194).
5. 2-Phospho-D-glycerate <=> Phosphoenolpyruvate. 2-Phospho-D-glycerate <=> Phosphoenolpyruvate + H2O (R00658, EC 4.2.1.11). Catalysed by enolase 1/2/3: 125975733, eno1b (125977113), 125987439, eno1a (125989249), eno3 (125992490); enolase 4: eno4 (125978498).
6. Phosphoenolpyruvate => Pyruvate. ATP + Pyruvate <=> ADP + Phosphoenolpyruvate (R00200, EC 2.7.1.40). Catalysed by pyruvate kinase: pkma (125967401), pkmb (125970793), pklr (125975708).

Citrate cycle, first carbon oxidation, oxaloacetate => 2-oxoglutarate (module M00010, complete in this genome):
1. Oxaloacetate + Acetyl-CoA => Citrate. Citrate + CoA <=> Acetyl-CoA + H2O + Oxaloacetate (R00351, EC 2.3.3.1). Catalysed by citrate synthase: cs (125988810).
2. Citrate => Isocitrate. Citrate <=> cis-Aconitate + H2O (R01325, EC 4.2.1.3). Catalysed by aconitate hydratase: aco1 (125982668), 125984106, aco2 (125991236). Then: Isocitrate <=> cis-Aconitate + H2O (R01900, EC 4.2.1.3). Catalysed by aconitate hydratase: aco1, 125984106, aco2. Alternatively: Citrate <=> Isocitrate (R01324, EC 4.2.1.3). Catalysed by aconitate hydratase: aco1, 125984106, aco2.
3. Isocitrate => 2-Oxoglutarate. Isocitrate + NADP+ <=> Oxalosuccinate + NADPH + H+ (R01899, EC 1.1.1.42). Catalysed by isocitrate dehydrogenase: idh2 (125970294), idh1 (125973709). Then: Oxalosuccinate <=> 2-Oxoglutarate + CO2 (R00268, EC 1.1.1.42). Catalysed by isocitrate dehydrogenase: idh2, idh1. Alternatively: Isocitrate + NADP+ <=> 2-Oxoglutarate + CO2 + NADPH + H+ (R00267, EC 1.1.1.42). Catalysed by isocitrate dehydrogenase: idh2, idh1. Alternatively: Isocitrate + NAD+ <=> 2-Oxoglutarate + CO2 + NADH + H+ (R00709, EC 1.1.1.41). Catalysed by isocitrate dehydrogenase (NAD+): idh3a (125970734), idh3b (125976817), idh3g (125988833).

Serine biosynthesis, glycerate-3P => serine (module M00020, complete in this genome):
1. 3-Phospho-D-glycerate <=> 3-Phosphonooxypyruvate. 3-Phospho-D-glycerate + NAD+ <=> 3-Phosphonooxypyruvate + NADH + H+ (R01513, EC 1.1.1.95). Catalysed by D-3-phosphoglycerate dehydrogenase / 2-oxoglutarate reductase: phgdh (125973300).
2. 3-Phosphonooxypyruvate <=> O-Phospho-L-serine. O-Phospho-L-serine + 2-Oxoglutarate <=> 3-Phosphonooxypyruvate + L-Glutamate (R04173, EC 2.6.1.52). Catalysed by phosphoserine aminotransferase: psat1 (125993552).
3. O-Phospho-L-serine => L-Serine. O-Phospho-L-serine + H2O <=> L-Serine + Orthophosphate (R00582, EC 3.1.3.3). Catalysed by phosphoserine phosphatase: psph (125972123).

Proline biosynthesis, glutamate => proline (module M00015, complete in this genome):
1. L-Glutamate => L-Glutamyl 5-phosphate. ATP + L-Glutamate <=> ADP + L-Glutamyl 5-phosphate (R00239, EC 2.7.2.11). Catalysed by delta-1-pyrroline-5-carboxylate synthetase: aldh18a1 (125978710).
2. L-Glutamyl 5-phosphate => L-Glutamate 5-semialdehyde. L-Glutamate 5-semialdehyde + Orthophosphate + NADP+ <=> L-Glutamyl 5-phosphate + NADPH + H+ (R03313, EC 1.2.1.41). Catalysed by delta-1-pyrroline-5-carboxylate synthetase: aldh18a1.
3. L-Glutamate 5-semialdehyde => (S)-1-Pyrroline-5-carboxylate. L-Glutamate 5-semialdehyde <=> (S)-1-Pyrroline-5-carboxylate + H2O (R03314). Non-enzymatic.
4. (S)-1-Pyrroline-5-carboxylate => L-Proline. L-Proline + NADP+ <=> (S)-1-Pyrroline-5-carboxylate + NADPH + H+ (R01251, EC 1.5.1.2). Catalysed by pyrroline-5-carboxylate reductase: pycr1b (125968619), pycr3 (125976180), 125984008.

Cysteine biosynthesis, homocysteine + serine => cysteine (module M00338, complete in this genome):
1. L-Serine + L-Homocysteine => L-Cystathionine. L-Serine + L-Homocysteine <=> L-Cystathionine + H2O (R01290, EC 4.2.1.22). Catalysed by cystathionine beta-synthase: cbsa (125987927).
2. L-Cystathionine => L-Cysteine. L-Cystathionine + H2O <=> L-Cysteine + Ammonia + 2-Oxobutanoate (R01001, EC 4.4.1.1). Catalysed by cystathionine gamma-lyase: 125975945.

Pentose phosphate pathway, non-oxidative phase, fructose-6P => ribose-5P (module M00007, partly present):
1. D-Fructose 6-phosphate + D-Glyceraldehyde 3-phosphate <=> D-Erythrose 4-phosphate + D-Xylulose 5-phosphate (R01067, EC 2.2.1.1). Catalysed by transketolase: 125977072, 125988323, tktb (125988900).
2. D-Erythrose 4-phosphate + D-Fructose 6-phosphate <=> Sedoheptulose 7-phosphate + D-Glyceraldehyde 3-phosphate. Reaction R08575. No gene is listed for this step.
3. Sedoheptulose 7-phosphate + D-Glyceraldehyde 3-phosphate <=> D-Ribose 5-phosphate + D-Xylulose 5-phosphate (R01641, EC 2.2.1.1). Catalysed by transketolase: 125977072, 125988323, tktb.
4. D-Xylulose 5-phosphate <=> D-Ribulose 5-phosphate. D-Ribulose 5-phosphate <=> D-Xylulose 5-phosphate (R01529, EC 5.1.3.1). Catalysed by ribulose-phosphate 3-epimerase: rpe (125973945).
5. D-Ribulose 5-phosphate <=> D-Ribose 5-phosphate. D-Ribose 5-phosphate <=> D-Ribulose 5-phosphate (R01056, EC 5.3.1.6). Catalysed by ribose 5-phosphate isomerase A: rpia (125980652).

Urea cycle (module M00029, partly present):
1. Ammonia => Carbamoyl phosphate. Reaction R00149. No gene is listed for this step.
2. Carbamoyl phosphate + L-Ornithine => L-Citrulline. Reaction R01398. No gene is listed for this step.
3. L-Citrulline + L-Aspartate => N-(L-Arginino)succinate. ATP + L-Citrulline + L-Aspartate <=> AMP + Diphosphate + N-(L-Arginino)succinate (R01954, EC 6.3.4.5). Catalysed by argininosuccinate synthase: ass1 (125979180).
4. N-(L-Arginino)succinate => L-Arginine + Fumarate. N-(L-Arginino)succinate <=> Fumarate + L-Arginine (R01086, EC 4.3.2.1). Catalysed by argininosuccinate lyase: asl (125982688).
5. L-Arginine => L-Ornithine + Urea. L-Arginine + H2O <=> L-Ornithine + Urea (R00551, EC 3.5.3.1). Catalysed by arginase: arg2 (125981058), arg1 (125991146).

Further reactions:
  3-Methyl-2-oxobutanoic acid <=> L-Valine. L-Valine + 2-Oxoglutarate <=> 3-Methyl-2-oxobutanoic acid + L-Glutamate (R01214, EC 2.6.1.42). Catalysed by branched-chain amino acid aminotransferase: bcat2 (125983102), bcat1 (125992496).
  (S)-3-Methyl-2-oxopentanoic acid <=> L-Isoleucine. L-Isoleucine + 2-Oxoglutarate <=> (S)-3-Methyl-2-oxopentanoic acid + L-Glutamate (R02199, EC 2.6.1.42). Catalysed by branched-chain amino acid aminotransferase: bcat2, bcat1.
  L-Homocysteine => L-Methionine. 5-Methyltetrahydrofolate + L-Homocysteine <=> Tetrahydrofolate + L-Methionine (R00946, EC 2.1.1.13). Catalysed by 5-methyltetrahydrofolate--homocysteine methyltransferase: mtr (125990974).
  L-Threonine => 2-Oxobutanoate. L-Threonine <=> 2-Oxobutanoate + Ammonia (R00996, EC 4.3.1.19). Catalysed by threonine dehydratase: 125978938; L-serine/L-threonine ammonia-lyase: sdsl (125980840), 125993873.
  L-Methionine => S-Adenosyl-L-methionine. Orthophosphate + Diphosphate + S-Adenosyl-L-methionine <=> ATP + L-Methionine + H2O (R00177, EC 2.5.1.6). Catalysed by S-adenosylmethionine synthetase: mat1a (125979038), mat2aa (125980094), mat2b (125981973), mat2ab (125993536).
  N-Acetylornithine => L-Ornithine. N-Acetylornithine + H2O <=> Acetate + L-Ornithine (R00669, EC 3.5.1.14). Catalysed by aminoacylase: 125977114.
  D-Fructose 6-phosphate <=> D-Fructose 1,6-bisphosphate. ATP + D-Fructose 6-phosphate <=> ADP + D-Fructose 1,6-bisphosphate (R00756, EC 2.7.1.11). Catalysed by 6-phosphofructokinase 1: pfkla (125973285), pfkmb (125976874), 125985450, pfkpa (125985893), 125988887.
  D-Fructose 1,6-bisphosphate <=> D-Glyceraldehyde 3-phosphate. D-Fructose 1,6-bisphosphate <=> Glycerone phosphate + D-Glyceraldehyde 3-phosphate (R01068, EC 4.1.2.13). Catalysed by fructose-bisphosphate aldolase, class I: aldoca (125972478), aldob (125979752), aldocb (125982363), aldoab (125990926).
  Phenylpyruvate => L-Phenylalanine. L-Phenylalanine + 2-Oxoglutarate <=> Phenylpyruvate + L-Glutamate (R00694, EC 2.6.1.1). Catalysed by aspartate aminotransferase, cytoplasmic: 125969008, got1 (125978647); aspartate aminotransferase, mitochondrial: 125967603.
  3-(4-Hydroxyphenyl)pyruvate => L-Tyrosine. L-Tyrosine + 2-Oxoglutarate <=> 3-(4-Hydroxyphenyl)pyruvate + L-Glutamate (R00734, EC 2.6.1.1). Catalysed by aspartate aminotransferase, cytoplasmic: 125969008, got1; aspartate aminotransferase, mitochondrial: 125967603.
  D-Ribose 5-phosphate => 5-Phospho-alpha-D-ribose 1-diphosphate. ATP + D-Ribose 5-phosphate <=> AMP + 5-Phospho-alpha-D-ribose 1-diphosphate (R01049, EC 2.7.6.1). Catalysed by ribose-phosphate pyrophosphokinase: prps1b (125982239), 125987947.
  Pyruvate => Oxaloacetate. ATP + Pyruvate + HCO3- <=> ADP + Orthophosphate + Oxaloacetate (R00344, EC 6.4.1.1). Catalysed by pyruvate carboxylase: 125987285.
  L-Aspartate <=> Oxaloacetate. L-Aspartate + 2-Oxoglutarate <=> Oxaloacetate + L-Glutamate (R00355, EC 2.6.1.1). Catalysed by aspartate aminotransferase, cytoplasmic: 125969008, got1; aspartate aminotransferase, mitochondrial: 125967603.
  L-Aspartate => L-Asparagine. ATP + L-Aspartate + L-Glutamine + H2O <=> AMP + Diphosphate + L-Asparagine + L-Glutamate (R00578, EC 6.3.5.4). Catalysed by asparagine synthase (glutamine-hydrolysing): asns (125986652).
  L-Glutamate => L-Glutamine. ATP + L-Glutamate + Ammonia <=> ADP + Orthophosphate + L-Glutamine (R00253, EC 6.3.1.2). Catalysed by glutamine synthetase: glulb (125975521), 125979352, 125979353, glula (125984496).
  L-Threonine <=> Glycine. L-Threonine <=> Glycine + Acetaldehyde (R00751, EC 4.1.2.48). Catalysed by threonine aldolase: tha1 (125991534).
  Glycine <=> L-Serine. 5,10-Methylenetetrahydrofolate + Glycine + H2O <=> Tetrahydrofolate + L-Serine (R00945, EC 2.1.2.1). Catalysed by glycine hydroxymethyltransferase: shmt2 (125976812), shmt1 (125983142).
  L-Serine => Pyruvate. L-Serine <=> Pyruvate + Ammonia (R00220, EC 4.3.1.17, 4.3.1.19). Catalysed by threonine dehydratase: 125978938; L-serine/L-threonine ammonia-lyase: sdsl, 125993873.
  2-Oxoglutarate <=> L-Glutamate. L-Alanine + 2-Oxoglutarate <=> Pyruvate + L-Glutamate (R00258, EC 2.6.1.2). Catalysed by alanine transaminase: 125984675, 125985005, 125985653.
  (S)-1-Pyrroline-5-carboxylate => L-Proline. L-Proline + NAD+ <=> (S)-1-Pyrroline-5-carboxylate + NADH + H+ (R01248, EC 1.5.1.2). Catalysed by pyrroline-5-carboxylate reductase: pycr1b, pycr3, 125984008.
  L-Phenylalanine => L-Tyrosine. Tetrahydrobiopterin + L-Phenylalanine + Oxygen <=> Dihydrobiopterin + L-Tyrosine + H2O (R01795, EC 1.14.16.1). Catalysed by phenylalanine-4-hydroxylase: pah (125992297).
  L-Leucine <=> 4-Methyl-2-oxopentanoate. L-Leucine + 2-Oxoglutarate <=> 4-Methyl-2-oxopentanoate + L-Glutamate (R01090, EC 2.6.1.42). Catalysed by branched-chain amino acid aminotransferase: bcat2, bcat1.

Modules complete in this genome:
  Serine biosynthesis, glycerate-3P => serine (M00020)
  Cysteine biosynthesis, homocysteine + serine => cysteine (M00338)
  Citrate cycle, first carbon oxidation, oxaloacetate => 2-oxoglutarate (M00010)
  Glycolysis, core module involving three-carbon compounds (M00002)
  PRPP biosynthesis, ribose-5P => PRPP (M00005)
  Proline biosynthesis, glutamate => proline (M00015)
